One subsystem of Path2Models BMID000000142788, a genome-scale metabolic model of Bordetella bronchiseptica 253: 14 reactions and 41 genes.
The model assigns no subsystems; reactions are grouped by the KEGG pathway of their KEGG reaction, so a group may be only a fragment of its pathway. Arrows are two-way because the pipeline did not curate directions.

reaction | equation | compartment | EC | gene rule | PMID
(S)-3-Hydroxybutanoyl-CoA hydro-lyase | H2O + crotonoyl-CoA(4-) <=> (S)-3-hydroxybutanoyl-CoA(4-) | intracellular | 4.2.1.-, 4.2.1.116, 4.2.1.17, 4.2.1.55 | BN112_1721 or BN112_2326 or BN112_2673 or BN112_2810 or BN112_3050 or BN112_3809 or BN112_3834 or BN112_3939 or BN112_4321 or BN112_3667 or BN112_3719 or BN112_4111 | -
(S)-3-Hydroxybutanoyl-CoA:NAD+ oxidoreductase | H(+) + NADH(2-) + acetoacetyl-CoA(4-) <=> (S)-3-hydroxybutanoyl-CoA(4-) + NAD(+) | intracellular | 1.1.1.157, 1.1.1.211, 1.1.1.35 | BN112_1721 or BN112_1723 or BN112_0263 or BN112_1960 or BN112_2995 or BN112_3840 | -
2-oxoadipate dehydrogenase complex | CoA + 2-oxoadipate(2-) + NAD(+) <=> NADH(2-) + CO(2) + glutaryl-CoA(5-) | intracellular | 1.2.1.52, 1.2.4.2, 1.8.1.4, 2.3.1.61 | BN112_4747 | -
Glutaryl-CoA:(acceptor) 2,3-oxidoreductase (decarboxylating) | CO(2) + crotonoyl-CoA(4-) + a reduced electron-transfer flavoprotein <=> Electron-transferring flavoprotein + glutaryl-CoA(5-) | intracellular | 1.3.8.6, 1.3.99.7 | BN112_2033 or BN112_2772 | -
Indole-3-acetaldehyde:NAD+ oxidoreductase | H2O + indole-3-acetaldehyde + NAD(+) <=> 2 H(+) + NADH(2-) + indole-3-acetate | intracellular | 1.2.1.3 | BN112_1893 or BN112_3460 | -
Indole-3-acetamide amidohydrolase | H2O + indole-3-acetamide <=> NH4(+) + indole-3-acetate | intracellular | 3.5.1.4 | BN112_0310 or BN112_1002 or BN112_1185 or BN112_2801 or BN112_3442 or BN112_4292 | -
5-Hydroxyindoleacetaldehyde:NAD+ oxidoreductase | 2 H(+) + NADH(2-) + (5-hydroxyindol-3-yl)acetate <=> (5-hydroxyindol-3-yl)acetaldehyde + H2O + NAD(+) | intracellular | 1.2.1.3 | BN112_1893 or BN112_3460 | -
5-hydroxyindoleacetaldehyde:oxygen oxidoreductase | H(+) + (5-hydroxyindol-3-yl)acetate + hydrogen peroxide <=> (5-hydroxyindol-3-yl)acetaldehyde + H2O + dioxygen | intracellular | 1.2.3.1 | BN112_1893 or BN112_3460 | -
R02670 | 2 H(+) + 2 hydrogen peroxide + 2 superoxide + Cinnavalininate <=> 2 3-hydroxyanthranilate + 4 dioxygen | intracellular | 1.11.1.21, 1.11.1.6 | BN112_3431 | -
L-tryptophan:oxygen 2,3-oxidoreductase (decyclizing) | dioxygen + L-tryptophan zwitterion <=> N-formyl-L-kynurenine zwitterion | intracellular | 1.13.11.11, 1.13.11.52 | BN112_1062 | -
N-Formyl-L-kynurenine amidohydrolase | H(+) + L-kynurenine zwitterion + formate <=> N-formyl-L-kynurenine zwitterion + H2O | intracellular | 3.5.1.9 | BN112_1061 | -
Acetyl-CoA:acetyl-CoA C-acetyltransferase | CoA + acetoacetyl-CoA(4-) <=> 2 acetyl-CoA(4-) | intracellular | 2.3.1.16, 2.3.1.9 | BN112_0577 or BN112_0942 or BN112_1167 or BN112_1720 or BN112_2770 or BN112_2825 or BN112_2875 or BN112_3478 or BN112_4165 or BN112_4817 | -
N-Formylanthranilate amidohydrolase | H2O + N-formylanthranilate <=> H(+) + anthranilate + formate | intracellular | 3.5.1.9 | BN112_1061 | -
Aryl-formylamine amidohydrolase | H2O + 5-hydroxy-N-formylkynurenine <=> H(+) + 5-hydroxy-L-kynurenine + formate | intracellular | 3.5.1.9 | BN112_1061 | -

Genes: BN112_1721, BN112_1723, BN112_0263, BN112_1960, BN112_2995, BN112_3840, BN112_2326, BN112_2673, BN112_2810, BN112_3050, BN112_3809, BN112_3834, BN112_3939, BN112_4321, BN112_3667, BN112_3719, BN112_4111, BN112_0577, BN112_0942, BN112_1167, BN112_1720, BN112_2770, BN112_2825, BN112_2875, BN112_3478, BN112_4165, BN112_4817, BN112_2033, BN112_2772, BN112_3431, BN112_1061, BN112_4747, BN112_1062, BN112_1893, BN112_3460, BN112_0310, BN112_1002, BN112_1185, BN112_2801, BN112_3442, BN112_4292

Subsystem: Tryptophan metabolism